Nicotinate and nicotinamide metabolism in Mycobacterium massiliense str. GO 06
Subsystem of Path2Models BMID000000142760, a genome-scale metabolic model of Mycobacterium massiliense str. GO 06. It holds 15 reactions and 13 genes.
The model assigns no subsystems; reactions are grouped by the KEGG pathway of their KEGG reaction, so a group may be only a fragment of its pathway. Arrows are two-way because the pipeline did not curate directions.

- H(+) + hydrogen peroxide + Iminoaspartate <-> dioxygen + L-aspartate(1-) in the intracellular. L-aspartate:oxygen oxidoreductase (EC 1.4.3.16), encoded by MYCMA_1454.
- H(+) + H(+) + Iminoaspartate + NADPH <-> L-aspartate(1-) + NADP(+) in the intracellular. L-aspartate:NADP+ oxidoreductase (deaminating) (EC 1.4.1.21), encoded by MYCMA_1454.
- H(+) + H(+) + NADH(2-) + Iminoaspartate <-> L-aspartate(1-) + NAD(+) in the intracellular. L-aspartate:NAD+ oxidoreductase (deaminating) (EC 1.4.1.21), encoded by MYCMA_1454.
- H2O + NAD(+) <-> 2 H(+) + AMP + beta-nicotinamide D-ribonucleotide in the intracellular. NAD+ phosphohydrolase (EC 3.6.1.22, 3.6.1.9, 6.5.1.2), encoded by MYCMA_1933.
- H(+) + ATP + beta-nicotinamide D-ribonucleotide <-> diphosphate(3-) + NAD(+) in the intracellular. ATP:nicotinamide-nucleotide adenylyltransferase (EC 2.7.7.1, 2.7.7.18), encoded by MYCMA_0888.
- H(+) + NADP(+) + ADP <-> ATP + NAD(+) in the intracellular. ATP:NAD+ 2'-phosphotransferase (EC 2.7.1.23), encoded by MYCMA_1272 or MYCMA_1668 or MYCMA_2527 or MYCMA_2528 or MYCMA_2529.
- NADPH + NAD(+) <-> NADH(2-) + NADP(+) in the intracellular. NADPH:NAD+ oxidoreductase (EC 1.6.1.1, 1.6.1.2), encoded by MYCMA_1668 or MYCMA_2527 or MYCMA_2528 or MYCMA_2529 or MYCMA_1272.
- 2 H(+) + 5-phosphoribosyl diphosphate + quinolinate(2-) <-> diphosphate(3-) + CO(2) + nicotinate beta-D-ribonucleotide in the intracellular. Nicotinate-nucleotide:pyrophosphate phosphoribosyltransferase (carboxylating) (EC 2.4.2.19), encoded by MYCMA_1453.
- H2O + deamido-NAD(2-) <-> 2 H(+) + AMP + nicotinate beta-D-ribonucleotide in the intracellular. Deamino-NAD+ nucleotidohydrolase (EC 3.6.1.22, 3.6.1.9), encoded by MYCMA_1933.
- H(+) + nicotinate beta-D-ribonucleotide + ATP <-> diphosphate(3-) + deamido-NAD(2-) in the intracellular. ATP:nicotinamide-nucleotide adenylyltransferase (EC 2.7.7.1, 2.7.7.18), encoded by MYCMA_0888.
- H(+) + nicotinate + 5-phosphoribosyl diphosphate <-> diphosphate(3-) + nicotinate beta-D-ribonucleotide in the intracellular. Nicotinate D-ribonucleotide:diphosphate phosphoribosyltransferase (EC 2.4.2.11), encoded by MYCMA_0798.
- Iminoaspartate + glycerone phosphate <-> 2 H2O + quinolinate(2-) + phosphate in the intracellular. glycerone phosphate:iminosuccinate alkyltransferase (cyclizing) (EC 2.5.1.72), encoded by MYCMA_1455.
- H2O + nicotinamide <-> NH4(+) + nicotinate in the intracellular. Nicotinamide amidohydrolase (EC 3.5.1.19), encoded by MYCMA_0797.
- H(+) + nicotinate + alpha-D-ribose 1-phosphate(2-) <-> beta-D-ribosylnicotinate + phosphate in the intracellular. Nicotinate D-ribonucleoside:orthophosphate ribosyltransferase (EC 2.4.2.1), encoded by MYCMA_2012.
- H(+) + nicotinamide + alpha-D-ribose 1-phosphate(2-) <-> beta-nicotinamide D-riboside + phosphate in the intracellular. N-Ribosylnicotinamide:orthophosphate ribosyltransferase (EC 2.4.2.1), encoded by MYCMA_2012.